One subsystem of filtered-Reactions.tbl (DriesClose/Validation-PaRMMoSaHN), a genome-scale metabolic model of an organism or community that the file does not name: 3 reactions and 6 genes.

reaction | equation | compartment | EC | gene rule | PMID
Propane-1,2-diol:NADP+ oxidoreductase | NADP + 1,2-Propanediol <=> H+ + NADPH + L-Lactaldehyde | cytosol | 1.1.1.55 | KDHFCO_10325 | -
Propane-1,2-diol:NAD+ 1-oxidoreductase | NADP + (2S)-propane-1,2-diol <=> H+ + NADPH + L-Lactaldehyde | cytosol | 1.1.1.21, 1.1.1.139 | KDHFCO_01455 or KDHFCO_01865 or KDHFCO_06540 or KDHFCO_10325 or KDHFCO_10675 | -
propanal:NAD+ oxidoreductase (CoA-acylating) | NAD + CoA + Propanal <=> H+ + NADH + Propionyl-CoA | cytosol | 1.2.1.87 | KDHFCO_12640 | -

Genes: KDHFCO_10325, KDHFCO_12640, KDHFCO_01455, KDHFCO_01865, KDHFCO_06540, KDHFCO_10675

Subsystem: 1,2-propanediol biosynthesis from lactate (engineered)